Generated by homology with MetaCyc database (JunGeng/Microbiota-D3): methylglyoxal degradation I
Organism: Edwardsiella tarda
3 reactions and 4 genes.

- (R)-S-lactoylglutathione + H2O → (R)-lactate + glutathione + H+ in the system. S-lactoylglutathione hydrolase;glyoxalase II (cytoplasmic);hydroxyacylglutathione hydrolase (EC 3.1.2.6), encoded by WP_005289600.1 or K8O98_RS12335 [WP_005297009.1].
- (R)-lactate + UQ → pyruvate + UQH2 in the system. D-lactate dehydrogenase (EC 1.1.5.12), encoded by WP_005296611.1.
- (R)-S-lactoylglutathione ⇌ glutathione + methylglyoxal in the system. glyoxalase I (EC 4.4.1.5), encoded by gloA [WP_005294285.1].

Genes: WP_005289600.1, K8O98_RS12335, gloA, WP_005296611.1